A KEGG organism pathway
Organism: Labrenzia sp. PHM005 (Prokaryotes > Bacteria > Alphaproteobacteria > Labrenzia)
The steps and any description are KEGG's general ones. This genome's genes are matched to them by orthology.

Genes:
  mutS (FJ695_04015): DNA mismatch repair protein MutS [K03555]
  mutL (FJ695_26680): DNA mismatch repair endonuclease MutL [K03572]
  FJ695_12675: ATP-dependent DNA helicase [K03657; EC 5.6.2.4]
  FJ695_27005: exodeoxyribonuclease VII large subunit [K03601; EC 3.1.11.6]
  FJ695_25710: exodeoxyribonuclease VII small subunit [K03602; EC 3.1.11.6]
  recJ (FJ695_19280): single-stranded-DNA-specific exonuclease RecJ [K07462; EC 3.1.-.-]
  FJ695_18730: single-stranded DNA-binding protein [K03111]
  dnaE (FJ695_16315): DNA polymerase III subunit alpha [K02337; EC 2.7.7.7]
  FJ695_02325: DNA polymerase III subunit beta [K02338; EC 2.7.7.7]
  FJ695_01945: DNA polymerase III subunit gamma/tau [K02343; EC 2.7.7.7]
  FJ695_04160: DNA polymerase III subunit delta [K02340; EC 2.7.7.7]
  FJ695_17975: DNA polymerase III subunit delta' [K02341; EC 2.7.7.7]
  dnaQ (FJ695_04080): DNA polymerase III subunit epsilon [K02342; EC 2.7.7.7]
  FJ695_12325: 3'-5' exonuclease [K02342; EC 2.7.7.7]
  FJ695_20415: DNA polymerase III subunit chi [K02339; EC 2.7.7.7]
  ligA (FJ695_12650): NAD-dependent DNA ligase LigA [K01972; EC 6.5.1.2]

This pathway is Mismatch repair - Labrenzia sp. PHM005.
KEGG pathway labp03430
Class: Genetic Information Processing > Replication and repair

DNA mismatch repair (MMR) is a highly conserved biological pathway that plays a key role in maintaining genomic stability. MMR corrects DNA mismatches generated during DNA replication, thereby preventing mutations from becoming permanent in dividing cells. MMR also suppresses homologous recombination and was recently shown to play a role in DNA damage signaling. Defects in MMR are associated with genome-wide instability, predisposition to certain types of cancer including HNPCC, resistance to certain chemotherapeutic agents, and abnormalities in meiosis and sterility in mammalian systems. The Escherichia coli MMR pathway has been extensively studied and is well characterized. In E. coli, the mismatch-activated MutS-MutL-ATP complex licenses MutH to incise the nearest unmethylated GATC sequence. UvrD and an exonuclease generate a gap. This gap is filled by pol III and DNA ligase. The GATC sites are then methylated by Dam. Several human MMR proteins have been identified based on their homology to E. coli MMR proteins. These include human homologs of MutS and MutL. Although E. coli MutS and MutL proteins are homodimers, human MutS and MutL homologs are heterodimers. The role of hemimethylated dGATC sites as a signal for strand discrimination is not conserved from E. coli to human. Human MMR is presumed to be nick-directed in vivo, and is thought to discriminate daughter and template strands using a strand-specific nick.
